Lysine degradation in Acetobacter pasteurianus IFO 3283-03
Subsystem of Path2Models BMID000000141251, a genome-scale metabolic model of Acetobacter pasteurianus IFO 3283-03. It holds 3 reactions and 3 genes.
The model assigns no subsystems; reactions are grouped by the KEGG pathway of their KEGG reaction, so a group may be only a fragment of its pathway. Arrows are two-way because the pipeline did not curate directions.

1. (S)-3-Hydroxybutanoyl-CoA hydro-lyase (MNXR1863_i), EC 4.2.1.-, 4.2.1.116, 4.2.1.17, 4.2.1.55
   H2O + crotonoyl-CoA(4-) ⇌ (S)-3-hydroxybutanoyl-CoA(4-)  (intracellular)
   Genes: APA03_22590

2. 2-Oxoadipate:lipoamde 2-oxidoreductase(decarboxylating and acceptor-succinylating) (MNXR48472_i), EC 1.2.4.2
   2 H(+) + 2-oxoadipate(2-) + Enzyme N6-(lipoyl)lysine ⇌ CO(2) + [Dihydrolipoyllysine-residue succinyltransferase] S-glutaryldihydrolipoyllysine  (intracellular)
   Genes: APA03_07660

3. Glutaryl-CoA:dihydrolipoamide S-succinyltransferase (MNXR15077_i), EC 2.3.1.61
   dihydrolipoylprotein + glutaryl-CoA(5-) ⇌ CoA + [Dihydrolipoyllysine-residue succinyltransferase] S-glutaryldihydrolipoyllysine  (intracellular)
   Genes: APA03_07670

Genes: APA03_22590, APA03_07660, APA03_07670